P3_D2 (Mvgnu/glyclact): Arginine and proline metabolism
Organism: an organism or community that the file does not name
43 reactions and 37 genes.
The model file names no subsystems; reactions are grouped by the subsystem or pathway that their identifiers have in BiGG, VMH, KEGG or MetaCyc, so a group may be only a fragment of its pathway.

- N2-Acetyl-L-ornithine + H2O -> Acetate + Ornithine in the cytosol. Acetylornithine deacetylase (EC 3.5.1.14, 3.5.1.16), encoded by HCFLCFEL_00918 or HCFLCFEL_01323 or HCFLCFEL_02985.
- Carbamoyl phosphate + Ornithine <-> L-Citrulline + H+ + Phosphate in the cytosol. Ornithine carbamoyltransferase (EC 2.1.3.3), encoded by HCFLCFEL_03318.
- L-Aspartate + ATP + L-Citrulline -> AMP + N(omega)-(L-Arginino)succinate + H+ + Diphosphate in the cytosol. Argininosuccinate synthase (EC 6.3.4.5), encoded by HCFLCFEL_00395.
- N(omega)-(L-Arginino)succinate <-> L-Arginine + Fumarate in the cytosol. Argininosuccinate lyase (EC 4.3.2.1), encoded by HCFLCFEL_00395 or HCFLCFEL_03317.
- L-Arginine + Pyruvate <-> 2-Oxoarginine + L-Alanine in the cytosol. L Arginine pyruvate transaminase (EC 2.6.1.84), no gene assigned.
- 2-Oxoarginine + H+ -> CO2 + 4-Guanidinobutanal in the cytosol. Oxoarginine decarboxylase (EC 4.1.1.75), encoded by HCFLCFEL_00721.
- 4-Guanidinobutanal + H2O + NAD+ -> 4 Guanidinobutanoate + 2 H+ + NADH in the cytosol. 4 Guanidinobutanoate (EC 1.2.1.54), no gene assigned.
- 4 Guanidinobutanoate + H2O -> 4-Aminobutanoate + Urea in the cytosol. 4-Guanidinobutanoate amidinohydrolase (EC 3.5.3.7), encoded by HCFLCFEL_00722.
- 4-Aminobutanoate + 2-Oxoglutarate -> L-Glutamate + Succinic semialdehyde in the cytosol. 4-aminobutyrate transaminase (EC 2.6.1.19), encoded by HCFLCFEL_01899.
- Acetyl-CoA + L-Glutamate -> N-Acetyl-L-glutamate + CoA + H+ in the cytosol. N-acetylglutamate synthase (EC 2.3.1.1), encoded by HCFLCFEL_02611.
- N-Acetyl-L-glutamate + ATP -> N-Acetyl-L-glutamyl 5-phosphate + ADP in the cytosol. Acetylglutamate kinase (EC 2.7.2.8), encoded by HCFLCFEL_03320.
- N-Acetyl-L-glutamate 5-semialdehyde + NADP+ + Phosphate <-> N-Acetyl-L-glutamyl 5-phosphate + H+ + NADPH in the cytosol. N-acetyl-g-glutamyl-phosphate reductase (EC 1.2.1.38), encoded by HCFLCFEL_03322.
- N2-Acetyl-L-ornithine + 2-Oxoglutarate <-> N-Acetyl-L-glutamate 5-semialdehyde + L-Glutamate in the cytosol. Acetylornithine transaminase (EC 2.6.1.11), encoded by HCFLCFEL_03319.
- N-Acetyl-L-glutamate 5-semialdehyde + H2O -> Acetate + L-Glutamate 5-semialdehyde in the cytosol. N-acetylornithine deacetylase, encoded by HCFLCFEL_01323.
- 2-Oxoglutarate + Ornithine <-> L-Glutamate 5-semialdehyde + L-Glutamate in the cytosol. Ornithine transaminase (EC 2.6.1.13), encoded by HCFLCFEL_03309.
- ATP + L-Glutamate -> ADP + L-Glutamate 5-phosphate in the cytosol. Glutamate 5-kinase (EC 2.7.2.11), encoded by HCFLCFEL_02255.
- L-Glutamate 5-phosphate + H+ + NADPH -> L-Glutamate 5-semialdehyde + NADP+ + Phosphate in the cytosol. Glutamate-5-semialdehyde dehydrogenase (EC 1.2.1.41), encoded by HCFLCFEL_02256.
- L-Glutamate 5-phosphate + H+ + NADH -> L-Glutamate 5-semialdehyde + NAD+ + Phosphate in the cytosol. Glutamate 5 semialdehyde dehydrogenase (EC 1.2.1.41), encoded by HCFLCFEL_02256.
- H2O + NAD+ + Succinic semialdehyde -> 2 H+ + NADH + Succinate in the cytosol. Succinate-semialdehyde dehydrogenase (NAD) (EC 1.2.1.16, 1.2.1.24), encoded by HCFLCFEL_01012 or HCFLCFEL_01013 or HCFLCFEL_01903 or HCFLCFEL_01904.
- H2O + NADP+ + Succinic semialdehyde -> 2 H+ + NADPH + Succinate in the cytosol. Succinate-semialdehyde dehydrogenase (NADP) (EC 1.2.1.16, 1.2.1.79), encoded by HCFLCFEL_01012 or HCFLCFEL_01903 or HCFLCFEL_01904.
- S-Adenosyl-L-methionine + H+ -> S-Adenosylmethioninamine + CO2 in the cytosol. Adenosylmethionine decarboxylase (EC 4.1.1.50), no gene assigned.
- S-Adenosylmethioninamine + Putrescine -> 5-Methylthioadenosine + H+ + Spermidine in the cytosol. Spermidine synthase (EC 2.5.1.16), no gene assigned.
- 5-Methylthioadenosine + H2O -> 5-Methylthio-D-ribose + Adenine in the cytosol. Methylthioadenosine nucleosidase (EC 3.2.2.16, 3.2.2.9), encoded by HCFLCFEL_01303.
- 5-Methylthio-D-ribose + ATP -> 5-Methylthio-5-deoxy-D-ribose 1-phosphate + ADP + H+ in the cytosol. 5-methylthioribose kinase (EC 2.7.1.100), no gene assigned.
- 5-Methylthio-5-deoxy-D-ribose 1-phosphate <-> 5-Methylthio-5-deoxy-D-ribulose 1-phosphate in the cytosol. 5-methylthioribose-1-phosphate isomerase (EC 5.3.1.23), no gene assigned.
- Agmatine + H2O -> Putrescine + Urea in the cytosol. Agmatinase (EC 3.5.3.11), encoded by HCFLCFEL_02738.
- Acetyl-CoA + Putrescine -> N Acetylputrescine + CoA + H+ in the cytosol. Putrescine acetyltransferase (EC 2.3.1.57), encoded by HCFLCFEL_00292.
- N Acetylputrescine + H2O + O2 -> Hydrogen peroxide + N4 Acetylaminobutanal + Ammonium in the cytosol. N acetylputrescine oxygen oxireductase  deaminating (EC 1.4.3.4), encoded by HCFLCFEL_01900 or HCFLCFEL_02294.
- H2O + N4 Acetylaminobutanal + NAD+ -> 4 Acetamidobutanoate + 2 H+ + NADH in the cytosol. N4 AcetylaminobutanalNAD oxidoreductase (EC 1.2.1.3), encoded by HCFLCFEL_00521 or HCFLCFEL_02223 or HCFLCFEL_03561.
- 2-Oxoglutarate + Putrescine -> 4-Aminobutanal + L-Glutamate in the cytosol. Putrescine Transaminase (EC 2.6.1.29, 2.6.1.82), encoded by HCFLCFEL_03835.
- 4-Aminobutanal + H2O + NAD+ -> 4-Aminobutanoate + 2 H+ + NADH in the cytosol. Aminobutyraldehyde dehydrogenase (EC 1.2.1.-, 1.2.1.19, 1.2.1.3), encoded by HCFLCFEL_00521 or HCFLCFEL_02223 or HCFLCFEL_02643 or HCFLCFEL_03561.
- H2O + L-Prolinylglycine -> Glycine + L-Proline in the cytosol. Aminopeptidase (pro-gly), encoded by HCFLCFEL_03506.
- FAD + L-Proline -> 1-Pyrroline-5-carboxylate + FADH2 + H+ in the cytosol. Proline dehydrogenase (EC 1.5.-.-, 1.5.99.8), encoded by HCFLCFEL_00767.
- 1-Pyrroline-5-carboxylate + 2 H2O + NAD+ -> L-Glutamate + H+ + NADH in the cytosol. 1-pyrroline-5-carboxylate dehydrogenase (EC 1.2.1.88, 1.5.1.12), encoded by HCFLCFEL_00767.
- 1-Pyrroline-5-carboxylate + 2 H+ + NADPH -> NADP+ + L-Proline in the cytosol. Pyrroline-5-carboxylate reductase (EC 1.5.1.2), encoded by HCFLCFEL_01293.
- L-Proline <-> D-Proline + H+ in the cytosol. PROR, encoded by HCFLCFEL_00241.
- 1-Pyrroline-5-carboxylate + 2 H+ + NADH -> NAD+ + L-Proline in the cytosol. Pyrroline-5-carboxylate reductase(nadh) (EC 1.5.1.2, 1.5.99.8), encoded by HCFLCFEL_01293.
- 2 ATP + L-Glutamine + H2O + Bicarbonate -> 2 ADP + Carbamoyl phosphate + L-Glutamate + 2 H+ + Phosphate in the cytosol. Carbamoyl-phosphate synthase (glutamine-hydrolysing) (EC 6.3.5.5), encoded by HCFLCFEL_00830 and HCFLCFEL_00831.
- 2-Oxoglutarate + L erythro 4 Hydroxyglutamate -> 4 Hydroxy 2 oxoglutarate + L-Glutamate in the cytosol. L erythro 4 Hydroxyglutamate2 oxoglutarate aminotransferase (EC 2.6.1.23), encoded by HCFLCFEL_01883.
- L 1 Pyrroline 3 hydroxy 5 carboxylate + 2 H+ + NADH -> Trans 4 Hydroxy L proline + NAD+ in the cytosol. L hydroxyproline reductase  NAD (EC 1.5.1.12, 1.5.1.2), encoded by HCFLCFEL_01293.
- L 1 Pyrroline 3 hydroxy 5 carboxylate + 2 H+ + NADPH <-> Trans 4 Hydroxy L proline + NADP+ in the cytosol. L hydroxyproline reductase  NADP (EC 1.5.1.12, 1.5.1.2), encoded by HCFLCFEL_01293.
- Trans 4 Hydroxy L proline + NAD+ <-> L 1 Pyrroline 3 hydroxy 5 carboxylate + 2 H+ + NADH in the cytosol. Trans-4-Hydroxy-L-proline:NAD+ 5-oxidoreductase Arginine and proline metabolism EC:1.5.1.2 (EC 1.5.1.12), encoded by HCFLCFEL_00767.
- L 1 Pyrroline 3 hydroxy 5 carboxylate + 2 H2O + NAD+ -> L erythro 4 Hydroxyglutamate + H+ + NADH in the cytosol. L-1-pyrroline-3-hydroxy-5-carboxylate dehydrogenase (EC 1.2.1.88, 1.5.1.12), encoded by HCFLCFEL_00767.